# Folate transport and metabolism - Nocardioides sp. L-11A
KEGG pathway nocd04981
Organism: Nocardioides sp. L-11A (Prokaryotes > Bacteria > Actinomycetota > Nocardioides)
Genes are placed on KEGG's reference pathway by orthology. The organism may not use every step.
Class: Organismal Systems > Digestive system

Genes:
  QJ852_12470: dihydrofolate reductase [K00287; EC 1.5.1.3]
  metH (QJ852_13910): (GenBank) methionine synthase [K00548; EC 2.1.1.13]
  QJ852_12465: thymidylate synthase [K00560; EC 2.1.1.45]
  glyA (QJ852_10645): (GenBank) serine hydroxymethyltransferase [K00600; EC 2.1.2.1]
  glyA (QJ852_11970): (GenBank) serine hydroxymethyltransferase [K00600; EC 2.1.2.1]
  QJ852_12780: glycine hydroxymethyltransferase [K00600; EC 2.1.2.1]
  QJ852_22290: 5-formyltetrahydrofolate cyclo-ligase [K01934; EC 6.3.3.2]
